# Phenylalanine metabolism - Aquimarina sp. TRL1
KEGG pathway aqr00360
Organism: Aquimarina sp. TRL1 (Prokaryotes > Bacteria > Bacteroidota > Aquimarina)
Genes are placed on KEGG's reference pathway by orthology. The organism may not use every step.
Only part of this genome's gene assignments is listed here.
Class: Metabolism > Amino acid metabolism

## Reactions
* Phenylacetyl-CoA => 2-(1,2-Epoxy-1,2-dihydrophenyl)acetyl-CoA. Phenylacetyl-CoA + Oxygen + NADPH + H+ <=> 2-(1,2-Epoxy-1,2-dihydrophenyl)acetyl-CoA + H2O + NADP+ (R09838, EC 1.14.13.149). Catalysed by ring-1,2-phenylacetyl-CoA epoxidase subunit PaaA: paaA (HN014_03115); ring-1,2-phenylacetyl-CoA epoxidase subunit PaaB: paaB (HN014_03110); ring-1,2-phenylacetyl-CoA epoxidase subunit PaaC: paaC (HN014_03105); ring-1,2-phenylacetyl-CoA epoxidase subunit PaaD: paaJ (HN014_03100); ring-1,2-phenylacetyl-CoA epoxidase subunit PaaE: HN014_07305.
* 2-Oxepin-2(3H)-ylideneacetyl-CoA => 3-Oxo-5,6-dehydrosuberyl-CoA semialdehyde. 2-Oxepin-2(3H)-ylideneacetyl-CoA + H2O <=> 3-Oxo-5,6-dehydrosuberyl-CoA semialdehyde (R09836, EC 3.3.2.12). Catalysed by oxepin-CoA hydrolase / 3-oxo-5,6-dehydrosuberyl-CoA semialdehyde dehydrogenase: paaZ (HN014_03070).
* 3-Oxo-5,6-dehydrosuberyl-CoA semialdehyde => 3-Oxo-5,6-dehydrosuberyl-CoA. 3-Oxo-5,6-dehydrosuberyl-CoA semialdehyde + NADP+ + H2O <=> 3-Oxo-5,6-dehydrosuberyl-CoA + NADPH + H+ (R09820, EC 1.2.1.91). Catalysed by oxepin-CoA hydrolase / 3-oxo-5,6-dehydrosuberyl-CoA semialdehyde dehydrogenase: paaZ.
* Phenylacetyl-CoA => Phenylacetic acid. Phenylacetyl-CoA + H2O <=> Phenylacetic acid + CoA (R09840, EC 3.1.2.-). Catalysed by acyl-CoA thioesterase: HN014_03080.
* Phenylpyruvate <=> L-Phenylalanine. L-Phenylalanine + 2-Oxoglutarate <=> Phenylpyruvate + L-Glutamate (R00694, EC 2.6.1.1, 2.6.1.9). Catalysed by aspartate aminotransferase: HN014_11160, HN014_11625; histidinol-phosphate aminotransferase: hisC (HN014_16870).
